# Phospholipid Biosynthesis CL(12:0/14:1(11Z)/14:1(9Z)/26:1(11Z)) (PW757875)

Organism: Escherichia coli
Category: Metabolic

## Summary
Phospholipids are membrane components in E. coli. The major phospholipids of E. coli are phosphatidylethanolamine, phosphatidylglycerol and cardiolipin. All phospholipids contain sn-glycerol-3-phosphate esterified with fatty acids at the sn-1 and sn-2 positions. The reaction starts from a glycerone phosphate (dihydroxyacetone phosphate) produced in glycolysis. The glycerone phosphate is transformed to a sn-glycerol 3-phosphate (glycerol 3 phosphate) by NADPH driven glycerol-3-phosphate dehydrogenase. Sn-glycerol 3-phosphate is transformed to a 1-acyl-sn-glycerol 3-phosphate(1-oleyl-2-lyso-phosphatidate , 1-palmitoylglycerol 3-phosphate , 1-stearoyl-sn-glycerol 3-phosphate). This can be achieve by a sn-glycerol-3-phosphate 1-0-acyltransferase that interacts either with a long-chain acyl-CoA or with an acyl-[acp]. The 1-acyl-sn-glycerol 3-phosphate is transformed into a 1,2-diacyl-sn-glycerol 3-phosphate through a 1-acylglycerol-3-phosphate O-acyltransferase. This compound is then converted into a CPD-diacylglycerol through a CTP (phosphatidate cytididyltransferase. CPD-diacylglycerol can be transformed either to a L-1-phosphatidylserine or a L-1-phosphatidylglycerol-phosphate through a phosphatidylserine synthase or a phosphatidylglycerophosphate synthase respectively. The L-1-phosphatidylserine transforms into L-1-phosphatidylethanolamine through a phosphatidylserine decarboxylase, o the other hand L-1-phosphatidylglycerol-phosphate gets transformed into a L-1-phosphatidyl-glycerol through a phosphatidylglycerophosphatase. These 2 products combines produce a cardiolipin and a ethanolamine. The L-1 phosphatidyl-glycerol can also interact with cardiolipin synthase resulting in a glycerol and a cardiolipin.

## References
PMID 26443744